Path2Models BMID000000142070: Peptidoglycan biosynthesis
Organism: Halobacteroides halobius (strain ATCC 35273 / DSM 5150 / MD-1)
14 reactions and 13 genes.
The model assigns no subsystems; reactions are grouped by the KEGG pathway of their KEGG reaction, so a group may be only a fragment of its pathway. Arrows are two-way because the pipeline did not curate directions.

reaction | equation | compartment | EC | gene rule | PMID
UDP-N-acetylmuramoyl-L-alanyl-D-glutamyl-meso-2,6-diaminoheptanedioate:D-alanyl-D-alanine ligase(ADP-forming) | H(+) + UDP-N-acetylmuramoyl-L-alanyl-D-glutamyl-6-carboxy-L-lysyl-D-alanyl-D-alanine + ADP + phosphate ⇌ UDP-N-acetylmuramoyl-L-alanyl-D-gamma-glutamyl-meso-2,6-diaminoheptanedioate(4-) + ATP + D-alanyl-D-alanine | intracellular | 6.3.2.10, 6.3.2.15 | Halha_1772 | -
D-alanine:D-alanine ligase (ADP-forming) | H(+) + D-alanyl-D-alanine + ADP + phosphate ⇌ 2 D-alanine zwitterion + ATP | intracellular | 6.3.2.4 | Halha_1765 | -
UDP-N-acetylmuramoyl-L-alanyl-D-glutamyl-L-lysine:alanyl-D-alanine ligase (ADP-forming) | H(+) + ADP + UDP-N-acetyl-alpha-D-muramoyl-L-alanyl-gamma-D-glutamyl-L-lysyl-D-alanyl-D-alanine + phosphate ⇌ ATP + D-alanyl-D-alanine + UDP-N-acetylmuramoyl-L-alanyl-D-gamma-glutamyl-L-lysine(3-) | intracellular | 6.3.2.10 | Halha_1772 | -
UDP-N-acetylmuramoyl-L-alanyl-D-glutamate:(L)-meso-2,6-diaminoheptanedioate gamma-ligase (ADP-forming) | H(+) + UDP-N-acetylmuramoyl-L-alanyl-D-gamma-glutamyl-meso-2,6-diaminoheptanedioate(4-) + ADP + phosphate ⇌ ATP + meso-2,6-diaminopimelic acid dizwitterion + UDP-N-acetylmuramoyl-L-alanyl-D-glutamate(4-) | intracellular | 6.3.2.13 | Halha_0405 or Halha_1773 | -
UDP-N-acetylmuramoyl-L-alanine:D-glutamate ligase(ADP-forming) | H(+) + ADP + phosphate + UDP-N-acetylmuramoyl-L-alanyl-D-glutamate(4-) ⇌ UDP-N-acetylmuramoyl-L-alaninate(3-) + ATP + D-glutamate | intracellular | 6.3.2.9 | Halha_1770 | -
UDP-N-acetylmuramate:L-alanine ligase (ADP-forming) | H(+) + UDP-N-acetylmuramoyl-L-alaninate(3-) + ADP + phosphate ⇌ ATP + L-alanine zwitterion + UDP-N-acetyl-alpha-D-muramate | intracellular | 6.3.2.8 | Halha_1446 | -
UDP-N-acetylmuramate:NADP+ oxidoreductase | H(+) + NADH(2-) + UDP-N-acetyl-3-O-(1-carboxylatovinyl)-alpha-D-glucosamine ⇌ UDP-N-acetyl-alpha-D-muramate + NAD(+) | intracellular | 1.1.1.158 | Halha_1519 or Halha_1767 | -
UDP-N-acetylmuramate:NADP+ oxidoreductase | H(+) + UDP-N-acetyl-3-O-(1-carboxylatovinyl)-alpha-D-glucosamine + NADPH ⇌ NADP(+) + UDP-N-acetyl-alpha-D-muramate | intracellular | 1.1.1.158 | Halha_1519 or Halha_1767 | -
undecaprenyl-diphosphate phosphohydrolase | H2O + Undecaprenyl diphosphate ⇌ H(+) + ditrans,octacis-undecaprenyl phosphate + phosphate | intracellular | 3.6.1.27 | Halha_0734 | -
UDPMurAc(oyl-L-Ala-D-gamma-Glu-L-Lys-D-Ala-D-Ala):undecaprenyl-phosphate phospho-N-acetylmuramoyl-pentapeptide-transferase | undecaprenyldiphosphonato-N-acetylmuramoyl-L-alanyl-D-gamma-glutamyl-L-lysyl-D-alanyl-D-alanine + UMP(2-) ⇌ UDP-N-acetyl-alpha-D-muramoyl-L-alanyl-gamma-D-glutamyl-L-lysyl-D-alanyl-D-alanine + ditrans,octacis-undecaprenyl phosphate | intracellular | 2.7.8.13 | Halha_1771 | -
UDP-N-acetylmuramoyl-L-alanyl-gamma-D-glutamyl-meso-2,6-diaminopimeloyl-D-alanyl-D-alanine:undecaprenyl-phosphate phospho-N-acetylmuramoyl-pentapeptide-transferase | UDP-N-acetylmuramoyl-L-alanyl-D-glutamyl-6-carboxy-L-lysyl-D-alanyl-D-alanine + ditrans,octacis-undecaprenyl phosphate ⇌ N-acetylmuramoyl-L-alanyl-D-glutamyl-meso-2,6-diaminopimelyl-D-alanyl-D-alanine-diphosphoundecaprenol + UMP(2-) | intracellular | 2.7.8.13 | Halha_1771 | -
UDP-N-acetyl-D-glucosamine:undecaprenyl-diphospho-N-acetylmuramoyl-L-alanyl-gamma-D-glutamyl-meso-2,6-diaminopimeloyl-D-alanyl-D-alanine 4-beta-N-acetylglucosaminlytransferase | H(+) + N-acetylmuramoyl-L-alanyl-D-glutamyl-meso-2,6-diaminopimelyl-D-alanyl-D-alanine-diphosphoundecaprenyl-N-acetylglucosamine + UDP ⇌ N-acetylmuramoyl-L-alanyl-D-glutamyl-meso-2,6-diaminopimelyl-D-alanyl-D-alanine-diphosphoundecaprenol + UDP-N-acetyl-alpha-D-glucosamine(2-) | intracellular | 2.4.1.227 | Halha_1768 | -
Phosphoenolpyruvate:UDP-N-acetyl-D-glucosamine 1-carboxyvinyl-transferase | UDP-N-acetyl-alpha-D-glucosamine(2-) + phosphoenolpyruvate ⇌ UDP-N-acetyl-3-O-(1-carboxylatovinyl)-alpha-D-glucosamine + phosphate | intracellular | 2.5.1.7 | Halha_1766 or Halha_2455 | -
UDP-N-acetyl-D-glucosamine:N-acetyl-alpha-D-muramyl(oyl-L-Ala-gamma-D-Glu-L-Lys-D-Ala-D-Ala)-diphosphoundecaprenol 4-beta-N-acetylglucosaminlytransferase | H(+) + undecaprenyldiphosphonato-N-acetyl-(N-acetylglucosaminyl)muramoyl-L-alanyl-gamma-D-glutamyl-L-lysyl-D-alanyl-D-alanine + UDP ⇌ undecaprenyldiphosphonato-N-acetylmuramoyl-L-alanyl-D-gamma-glutamyl-L-lysyl-D-alanyl-D-alanine + UDP-N-acetyl-alpha-D-glucosamine(2-) | intracellular | 2.4.1.227 | Halha_1768 | -

Genes: Halha_1772, Halha_0405, Halha_1773, Halha_1446, Halha_1770, Halha_1765, Halha_1766, Halha_2455, Halha_1519, Halha_1767, Halha_0734, Halha_1768, Halha_1771